One subsystem of Gut microbiome atlas model msp_0711c, a genome-scale metabolic model of Rikenella microfusus (metagenomic species pangenome msp_0711c): 3 reactions.
The model file names no subsystems; reactions are grouped by the subsystem or pathway that their identifiers have in BiGG, VMH, KEGG or MetaCyc, so a group may be only a fragment of its pathway.

reaction | equation | compartment | EC | gene rule | PMID
Selenocystathionine L-homocysteine-lyase (deaminating) | H2O + Selenocystathionine -> NH3 + Pyruvate + Selenohomocysteine | cytosol | 4.4.1.8 | - | -
Hydrogen selenide:NADP+ oxidoreductase | 3 NADPH + 3 H+ + Selenite -> 3 H2O + 3 NADP + Selenide | cytosol | 1.8.1.- | - | -
ATP:selenide, water phosphotransferase | H2O + ATP + Selenide <-> Phosphate + AMP + 2 H+ + Selenophosphate | cytosol | 2.7.9.3 | - | -

Subsystem: Selenocompound metabolism